A KEGG organism pathway
Organism: Bacillus sp. B25(2016b) (Prokaryotes > Bacteria > Bacilli > Bacillus)
Derived from the reference map by orthology, which does not show that the pathway is active here.
Only part of this genome's gene assignments is listed here.

[Genes]
- ffs (BAQ53_00070): signal recognition particle 4.5S RNA [K01983]
- tatA (BAQ53_10285): sec-independent protein translocase protein TatA [K03116]

This pathway is Protein export - Bacillus sp. B25(2016b).
KEGG pathway babz03060
Class: Genetic Information Processing > Folding, sorting and degradation
